1134687.230 (emmamglass/ProbioticsAndWomensHealth): Lysine degradation
Organism: Klebsiella michiganensis
3 reactions and 5 genes.
The model file names no subsystems; reactions are grouped by the subsystem or pathway that their identifiers have in BiGG, VMH, KEGG or MetaCyc, so a group may be only a fragment of its pathway.
Identifiers like tgr:Tgr7_1231 are KEGG genes, often of other species, which seem to stand in for this genome's matching genes.

1. L-Lysine 2,3-aminomutase, EC 5.4.3.2
   L-Lysine <-> L-beta-Lysine  (cytosol)
   Genes: tgr:Tgr7_1231

2. Lysine Decarboxylase, EC 4.1.1.18
   L-Lysine + H+ -> CO2 + Cadaverine  (cytosol)
   Genes: koc:AB185_30910 or kox:KOX_13270

3. glutarate-semialdehyde:NAD+ oxidoreductase, EC 1.2.1.20
   5-Oxopentanoate + H2O + NAD <-> Glutarate + NADH + 2 H+  (cytosol)
   Genes: kox:KOX_09980 or kom:HR38_10590

Genes: tgr:Tgr7_1231, koc:AB185_30910, kox:KOX_13270, kox:KOX_09980, kom:HR38_10590